Cardiolipin Biosynthesis CL(18:1(9Z)/18:3(6Z,9Z,12Z)/18:3(6Z,9Z,12Z)/20:0) (SMP0084914, PW085932)

Organism: Caenorhabditis elegans
Category: Metabolite Pathway / Metabolic

Reactions and transport
1. NADH + Dihydroxyacetone phosphate + Hydrogen Ion => NAD + Glycerol 3-phosphate; catalyst: Glycerol-3-phosphate dehydrogenase [NAD(+)], cytoplasmic (gpdh-2)
2. Oleoyl-CoA + Glycerol 3-phosphate => Coenzyme A + LPA(18:1(9Z)/0:0); catalyst: Probable glycerol-3-phosphate acyltransferase, mitochondrial (acl-6)
3. LPA(18:1(9Z)/0:0) + gamma-Linolenoyl-CoA => Coenzyme A + PA(18:1(9Z)/18:3(6Z,9Z,12Z)); catalyst: Putative 1-acyl-sn-glycerol-3-phosphate acyltransferase acl-1 (acl-1)
4. Transport: PA(18:1(9Z)/18:3(6Z,9Z,12Z)) [Mitochondrial Outer Membrane] => PA(18:1(9Z)/18:3(6Z,9Z,12Z)) [Mitochondrial Inner Membrane]
5. Cytidine triphosphate + PA(18:1(9Z)/18:3(6Z,9Z,12Z)) => CDP-DG(18:1(9Z)/18:3(6Z,9Z,12Z)) + Pyrophosphate; catalyst: Phosphatidate cytidylyltransferase (cdgs-1); EC 2.7.7.41
6. CDP-DG(18:1(9Z)/18:3(6Z,9Z,12Z)) + Glycerol 3-phosphate => Cytidine monophosphate + PGP(18:1(9Z)/18:3(6Z,9Z,12Z)); catalyst: CDP-diacylglycerol--glycerol-3-phosphate 3-phosphatidyltransferase (pgs-1); EC 2.7.8.5
7. Water + PGP(18:1(9Z)/18:3(6Z,9Z,12Z)) => PG(18:1(9Z)/18:3(6Z,9Z,12Z)) + Phosphate; catalyst: Uncharacterized protein (F13D11.3)
8. PG(18:1(9Z)/18:3(6Z,9Z,12Z)) + CDP-DG(18:3(6Z,9Z,12Z)/20:0) => Cytidine monophosphate + CL(18:1(9Z)/18:3(6Z,9Z,12Z)/18:3(6Z,9Z,12Z)/20:0); catalyst: Probable cardiolipin synthase (CMP-forming) (crls-1)

Linked pathways
Glycolysis via Dihydroxyacetone phosphate

Proteins
Probable glycerol-3-phosphate dehydrogenase 2 (gpdh-2, P34517); Probable cardiolipin synthase (CMP-forming) (crls-1, O01916); Uncharacterized protein (F13D11.3, Q19388); CDP-diacylglycerol--glycerol-3-phosphate 3-phosphatidyltransferase (pgs-1, Q9BL79); Phosphatidate cytidylyltransferase (cdgs-1, P53439); Putative 1-acyl-sn-glycerol-3-phosphate acyltransferase acl-1 (acl-1, Q93841); Probable glycerol-3-phosphate acyltransferase, mitochondrial (acl-6, Q22949)

Metabolites
CDP-DG(18:1(9Z)/18:3(6Z,9Z,12Z)); CDP-DG(18:3(6Z,9Z,12Z)/20:0); CL(18:1(9Z)/18:3(6Z,9Z,12Z)/18:3(6Z,9Z,12Z)/20:0); Coenzyme A; Cytidine monophosphate; Cytidine triphosphate; Dihydroxyacetone phosphate; Glycerol 3-phosphate; Hydrogen Ion; LPA(18:1(9Z)/0:0); NAD; NADH; Oleoyl-CoA; PA(18:1(9Z)/18:3(6Z,9Z,12Z)); PG(18:1(9Z)/18:3(6Z,9Z,12Z)); PGP(18:1(9Z)/18:3(6Z,9Z,12Z)); Phosphate; Pyrophosphate; Water; gamma-Linolenoyl-CoA

Description
Cardiolipin (CL) is an important component of the inner mitochondrial membrane where it constitutes about 20% of the total lipid composition. It is essential for the optimal function of numerous enzymes that are involved in mitochondrial energy metabolism (Wikipedia). Cardiolipin biosynthesis occurs mainly in the mitochondria, but there also exists an alternative synthesis route for CDP-diacylglycerol that takes place in the endoplasmic reticulum. This second route may supplement this pathway. All membrane-localized enzymes are coloured dark green in the image. First, dihydroxyacetone phosphate (or glycerone phosphate) from glycolysis is used by the cytosolic enzyme glycerol-3-phosphate dehydrogenase [NAD(+)] to synthesize sn-glycerol 3-phosphate. Second, the mitochondrial outer membrane enzyme glycerol-3-phosphate acyltransferase esterifies an acyl-group to the sn-1 position of sn-glycerol 3-phosphate to form 1-acyl-sn-glycerol 3-phosphate (lysophosphatidic acid or LPA). Third, the enzyme 1-acyl-sn-glycerol-3-phosphate acyltransferase converts LPA into phosphatidic acid (PA or 1,2-diacyl-sn-glycerol 3-phosphate) by esterifying an acyl-group to the sn-2 position of the glycerol backbone. PA is then transferred to the inner mitochondrial membrane to continue cardiolipin synthesis. Fourth, magnesium-dependent phosphatidate cytidylyltransferase catalyzes the conversion of PA into CDP-diacylglycerol. Fifth, CDP-diacylglycerol--glycerol-3-phosphate 3-phosphatidyltransferase synthesizes phosphatidylglycerophosphate (PGP). Sixth, phosphatidylglycerophosphatase and protein-tyrosine phosphatase dephosphorylates PGP to form phosphatidylglycerol (PG). Last, cardiolipin synthase catalyzes the synthesis of cardiolipin by transferring a phosphatidyl group from a second CDP-diacylglycerol to PG.

References
PMID 22409430, PMID 28978773, PMID 26121959, PMID 7906398, PMID 9851916, PMID 24449268